Pathway: Base excision repair - Listeria monocytogenes SLCC2378 (serotype 4e)
KEGG pathway lmoo03410
Organism: Listeria monocytogenes SLCC2378 (serotype 4e) (Prokaryotes > Bacteria > Bacilli > Listeria)
Projected from a reference pathway through KEGG orthologs, so not all of it need apply to this organism.
Class: Genetic Information Processing > Replication and repair

Base excision repair (BER) is the predominant DNA damage repair pathway for the processing of small base lesions, derived from oxidation and alkylation damages. BER is normally defined as DNA repair initiated by lesion-specific DNA glycosylases and completed by either of the two sub-pathways: short-patch BER where only one nucleotide is replaced and long-patch BER where 2-13 nucleotides are replaced. Each sub-pathway of BER relies on the formation of protein complexes that assemble at the site of the DNA lesion and facilitate repair in a coordinated fashion. This process of complex formation appears to provide an increase in specificity and efficiency to the BER pathway, thereby facilitating the maintenance of genome integrity by preventing the accumulation of highly toxic repair intermediates.

## Genes
- nth (LMOSLCC2378_1917): endonuclease III [K10773; EC 3.2.2.-, 4.2.99.18]
- ung-2 (LMOSLCC2378_1232): uracil-DNA glycosylase [K03648; EC 3.2.2.27]
- ung-1 (LMOSLCC2378_0400): uracil-DNA glycosylase [K03648; EC 3.2.2.27]
- mutY (LMOSLCC2378_1710): A/G-specific adenine glycosylase [K03575; EC 3.2.2.31]
- LMOSLCC2378_0945: putative 3-methyladenine DNA glycosylase [K03652; EC 3.2.2.21]
- mutM (LMOSLCC2378_1582): formamidopyrimidine-DNA glycosylase [K10563; EC 3.2.2.23, 4.2.99.18]
- tag (LMOSLCC2378_1657): DNA-3-methyladenine glycosylase I [K01246; EC 3.2.2.20]
- exoA (LMOSLCC2378_1803): exodeoxyribonuclease [K01142; EC 3.1.11.2]
- nfo (LMOSLCC2378_1465): apurinic endonuclease IV [K01151; EC 3.1.21.2]
- polA (LMOSLCC2378_1583): DNA polymerase I [K02335; EC 2.7.7.7]
- recJ (LMOSLCC2378_1541): single-stranded-DNA-specific exonuclease [K07462; EC 3.1.-.-]
- ligA (LMOSLCC2378_1779): DNA ligase, NAD-dependent [K01972; EC 6.5.1.2]
